SRR9220141.asm1 (Gibbons-Lab/2021_microbiome_course_data): Alternate Carbon Metabolism
Organism: an organism or community that the file does not name
112 reactions and 97 genes.
The model file names no subsystems; reactions are grouped by the subsystem or pathway that their identifiers have in BiGG, VMH, KEGG or MetaCyc, so a group may be only a fragment of its pathway.

1. S-Propane-1,2-diol facilitated transport (12PPDt)
   (S)-Propane-1,2-diol [extracellular space] ⇌ (S)-Propane-1,2-diol [cytosol]
   Genes: k141_103_76 or k141_25_67
   MetaNetX MNXR94684

2. 2-dehydro-D-gluconate reductase (NADH) (2DGLCNRx)
   2-Dehydro-D-gluconate + H+ + NADH → D-Gluconate + NAD+  (cytosol)
   Genes: k141_60_8
   Rhea 27910, 27911; MetaNetX MNXR94783

3. 5-keto-D-gluconate 5-reductase (5DKGR)
   D-Gluconate + NAD+ ⇌ 5-Dehydro-D-gluconate + H+ + NADH  (cytosol)
   Genes: k141_103_18

4. 5-dehydro-D-gluconate reductase (5DGLCNR), EC 1.1.1.69
   5-Dehydro-D-gluconate + H+ + NADPH → D-Gluconate + NADP+  (cytosol)
   Genes: k141_103_18 or k141_39_28
   Rhea 23936, 23937; KEGG R01740; MetaNetX MNXR95065

5. Gluconokinase (GNK), EC 2.7.1.12
   ATP + D-Gluconate → 6-Phospho-D-gluconate + ADP + H+  (cytosol)
   Genes: k141_74_6
   Rhea 19433, 19434; KEGG R01737; MetaNetX MNXR100390

6. L-idonate 5-dehydrogenase (IDOND), EC 1.1.1.264, 1.1.1.366
   5-Dehydro-D-gluconate + H+ + NADH ⇌ L-Idonate + NAD+  (cytosol)
   Rhea 21172, 21173; KEGG R05683; MetaNetX MNXR100801

7. 2-dehydro-D-gluconate reductase (NADPH) (2DGLCNRy), EC 1.1.1.215
   2-Dehydro-D-gluconate + H+ + NADPH → D-Gluconate + NADP+  (cytosol)
   Genes: k141_60_8
   Rhea 16653, 16654; KEGG R01739; MetaNetX MNXR94784

8. Alpha-amylase (periplasm) (AAMYLpp)
   1,4-alpha-D-glucan → Maltohexaose  (periplasm)
   Genes: k141_124_46
   MetaNetX MNXR95153

9. Arbutin 6-phosphate glucohydrolase (AB6PGH), EC 3.2.1.86
   Arbutin 6-phosphate + H2O → D-Glucose 6-phosphate + Hydroquinone  (cytosol)
   Genes: k141_33_56 or k141_33_57 or k141_8_15 or (k141_33_56 and k141_33_57)
   MetaNetX MNXR95165

10. Phosphoglucomutase (PGMT), EC 5.4.2.2, 5.4.2.5, 5.4.2.8
   D-Glucose 1-phosphate ⇌ D-Glucose 6-phosphate  (cytosol)
   Genes: k141_101_27 or k141_103_55 or k141_33_60 or k141_6_4 or k141_79_30
   KEGG R08639; MetaNetX MNXR102548

11. N-acetylmuramate 6-phosphate hydrolase (ACM6PH), EC 4.2.1.126
   N-acetylmuramate 6-phosphate + H2O → N-Acetyl-D-glucosamine 6-phosphate + D-Lactate  (cytosol)
   Genes: k141_167_7
   Rhea 26410, 26411; KEGG R08555; MetaNetX MNXR95273

12. N-acetylglucosamine-6-phosphate deacetylase (AGDC), EC 3.5.1.25
   N-Acetyl-D-glucosamine 6-phosphate + H2O → Acetate + D-Glucosamine 6-phosphate  (cytosol)
   Genes: k141_166_94
   Rhea 22936, 22937; KEGG R02059; MetaNetX MNXR95528

13. Glucosamine-6-phosphate deaminase (G6PDA), EC 3.5.99.6
   D-Glucosamine 6-phosphate + H2O → D-Fructose 6-phosphate + Ammonium  (cytosol)
   Genes: k141_25_51
   KEGG R00765; MetaNetX MNXR99905

14. D-fructose 6-phosphate phosphatase (F6PP)
   D-Fructose 6-phosphate + H2O → D-Fructose + Phosphate  (cytosol)
   Genes: k141_128_30 or k141_20_47 or k141_25_63
   MetaNetX MNXR99077

15. Hexokinase (D-fructose:ATP) (HEX7), EC 2.7.1.1, 2.7.1.4
   ATP + D-Fructose → ADP + D-Fructose 6-phosphate + H+  (cytosol)
   Genes: k141_148_45 or k141_24_8 or k141_33_6
   KEGG R00867; MetaNetX MNXR100614

16. Mannose-6-phosphate isomerase (MAN6PI), EC 5.3.1.8
   D-Mannose 6-phosphate ⇌ D-Fructose 6-phosphate  (cytosol)
   Genes: k141_148_46
   KEGG R01819; MetaNetX MNXR101382

17. Sorbitol-6-phosphate dehydrogenase (SBTPD), EC 1.1.1.140
   NAD+ + D-Sorbitol 6-phosphate ⇌ D-Fructose 6-phosphate + H+ + NADH  (cytosol)
   Genes: k141_39_28
   Rhea 19837, 19838; KEGG R05607; MetaNetX MNXR104285

18. N-acetylmannosamine 6-phosphate epimerase (AMANAPEr), EC 5.1.3.9
   N-Acetyl-D-mannosamine 6-phosphate ⇌ N-Acetyl-D-glucosamine 6-phosphate  (cytosol)
   Genes: k141_101_2 or k141_8_6
   Rhea 25257, 25258; KEGG R02087; MetaNetX MNXR95804

19. Adenosine hydrolase (ADNUC), EC 3.2.2.1, 3.2.2.7, 3.2.2.8
   Adenosine + H2O → Adenine + D-Ribose  (cytosol)
   Genes: k141_128_4
   Rhea 18669, 18670; KEGG R01245; MetaNetX MNXR95459

20. Ribokinase (RBK), EC 2.7.1.15
   ATP + D-Ribose → ADP + H+ + Alpha-D-Ribose 5-phosphate  (cytosol)
   Genes: k141_148_45
   MetaNetX MNXR103431

21. Phosphopentomutase (PPM), EC 5.4.2.2, 5.4.2.7
   Alpha-D-Ribose 1-phosphate ⇌ Alpha-D-Ribose 5-phosphate  (cytosol)
   Genes: k141_182_16 or k141_33_60 or k141_6_4 or k141_79_30
   MetaNetX MNXR103115

22. Ribose 5-phosphate phosphatase (R5PP)
   H2O + Alpha-D-Ribose 5-phosphate → Phosphate + D-Ribose  (cytosol)
   Genes: k141_128_30 or k141_25_63
   MetaNetX MNXR103410

23. Alcohol dehydrogenase (butanol) (ALCD4), EC 1.1.1.-
   Butanol + NAD+ ⇌ Butanal + H+ + NADH  (cytosol)
   Genes: k141_103_11
   Rhea 33199, 33200; KEGG R03544; MetaNetX MNXR95728

24. Aldehyde dehydrogenase (butanal, NAD) (ALDD4)
   Butanal + H2O + NAD+ → Butyrate (n-C4:0) + 2 H+ + NADH  (cytosol)
   Genes: k141_163_20
   MetaNetX MNXR95755

25. Aldehyde dehydrogenase (phenylacetaldehyde, NAD) (ALDD19xr), EC 1.2.1.39, 1.2.1.5
   H2O + NAD+ + Phenylacetaldehyde ⇌ 2 H+ + NADH + Phenylacetic acid  (cytosol)
   Genes: k141_163_20
   Rhea 21392, 21393; KEGG R02536; MetaNetX MNXR95743

26. Altronate hydrolase (ALTRH), EC 4.2.1.7
   D-Altronate → 2-Dehydro-3-deoxy-D-gluconate + H2O  (cytosol)
   Genes: k141_24_18
   Rhea 15957, 15958; KEGG R01540; MetaNetX MNXR138045

27. 2-dehydro-3-deoxygluconokinase (DDGLK), EC 2.7.1.178, 2.7.1.45
   2-Dehydro-3-deoxy-D-gluconate + ATP → 2-Dehydro-3-deoxy-D-gluconate 6-phosphate + ADP + H+  (cytosol)
   Genes: k141_39_26 or k141_8_23
   Rhea 14797, 14798; KEGG R01541; MetaNetX MNXR138209

28. N-acetyl-D-mannosamine kinase (AMANK), EC 2.7.1.60
   N-Acetyl-D-mannosamine + ATP → N-Acetyl-D-mannosamine 6-phosphate + ADP + H+  (cytosol)
   Genes: k141_121_2 or k141_33_6
   Rhea 25253, 25254; KEGG R02705; MetaNetX MNXR95805

29. Arginine deiminase (ARGDr), EC 3.5.3.6
   L-Arginine + H2O → L-Citrulline + Ammonium  (cytosol)
   Genes: k141_94_37
   Rhea 19597, 19598; KEGG R00552; MetaNetX MNXR95941

30. L-ascorbate 6-phosphate lactonase (ASCBPL), EC 3.1.1.-
   L-ascorbate-6-phosphate + H2O → 3-keto-L-gulonate-6-phosphate + H+  (cytosol)
   Genes: k141_128_64
   Rhea 28803, 28804; KEGG R07677; MetaNetX MNXR138067

31. 3-keto-L-gulonate 6-phosphate decarboxylase (KG6PDC), EC 4.1.1.85
   3-keto-L-gulonate-6-phosphate + H+ → CO2 + L-Xylulose 5-phosphate  (cytosol)
   Genes: k141_128_59
   Rhea 14353, 14354; KEGG R07125; MetaNetX MNXR100935

32. L-xylulose 5-phosphate 3-epimerase (X5PL3E), EC 5.-.-.-, 5.1.3.22
   L-Xylulose 5-phosphate → L-Ribulose 5-phosphate  (cytosol)
   Genes: k141_128_58
   Rhea 18497, 18498; KEGG R03244; MetaNetX MNXR105224

33. L-ribulose-phosphate 4-epimerase (RBP4E), EC 5.1.3.4
   L-Ribulose 5-phosphate ⇌ D-Xylulose 5-phosphate  (cytosol)
   Genes: k141_128_57 or k141_55_38
   Rhea 22368, 22369; KEGG R05850; MetaNetX MNXR103434

34. 6-phospho-beta-glucosidase (BGLA1)
   6-Phospho-beta-D-glucosyl-(1,4)-D-glucose + H2O → D-Glucose 6-phosphate + D-Glucose  (cytosol)
   Genes: k141_180_26 or k141_33_56 or k141_33_57
   MetaNetX MNXR96242

35. Cytidine hydrolase (CYTDH), EC 3.2.2.3, 3.2.2.8
   Cytidine + H2O → Cytosine + D-Ribose  (cytosol)
   Genes: k141_128_4
   Rhea 27958, 27959; KEGG R02137; MetaNetX MNXR97040

36. Diacetylchitobiose-6-phosphate hydrolase (DC6PH)
   Diacetylchitobiose-6-phosphate + H2O → N-Acetyl-D-glucosamine 6-phosphate + N-Acetyl-D-glucosamine  (cytosol)
   Genes: k141_33_56
   MetaNetX MNXR96671

37. 2,5-diketo-D-gluconate reductase (DKGLCNR1)
   2,5-diketo-D-gluconate + H+ + NADPH → 2-Dehydro-L-gulonate + NADP+  (cytosol)
   Genes: k141_125_14 or k141_180_13 or k141_42_117 or k141_50_25
   MetaNetX MNXR97489

38. 2-dehydro-L-gulonate reductase (NADH) (2DGULRx)
   2-Dehydro-L-gulonate + H+ + NADH → L-Idonate + NAD+  (cytosol)
   Genes: k141_60_8
   MetaNetX MNXR94787

39. 2-dehydro-L-gulonate reductase (NADPH) (2DGULRy)
   2-Dehydro-L-gulonate + H+ + NADPH → L-Idonate + NADP+  (cytosol)
   Genes: k141_60_8
   MetaNetX MNXR94788

40. 2,5-diketo-D-gluconate reductase (NADH) (DKGLCNR2x)
   2,5-diketo-D-gluconate + H+ + NADH → 5-Dehydro-D-gluconate + NAD+  (cytosol)
   Genes: k141_60_8
   Rhea 30103, 30104; MetaNetX MNXR97490

41. 2,5-diketo-D-gluconate reductase (NADPH) (DKGLCNR2y), EC 1.1.1.215
   2,5-diketo-D-gluconate + H+ + NADPH → 5-Dehydro-D-gluconate + NADP+  (cytosol)
   Genes: k141_60_8
   Rhea 27634, 27635; KEGG R08879; MetaNetX MNXR97491

42. Deoxyribokinase (DRBK), EC 2.7.1.15
   ATP + Deoxyribose → 2-Deoxy-D-ribose 5-phosphate + ADP + H+  (cytosol)
   Genes: k141_148_45
   KEGG R02750; MetaNetX MNXR97781

43. Deoxyribose-phosphate aldolase (DRPA), EC 4.1.2.4
   2-Deoxy-D-ribose 5-phosphate → Acetaldehyde + Glyceraldehyde 3-phosphate  (cytosol)
   Genes: k141_182_22
   Rhea 12821, 12822; KEGG R01066; MetaNetX MNXR97787

44. Aldehyde dehydrogenase (acetaldehyde, NAD) (ALDD2x), EC 1.2.1.3, 1.2.1.5
   Acetaldehyde + H2O + NAD+ → Acetate + 2 H+ + NADH  (cytosol)
   Genes: k141_163_20
   Rhea 25294, 25295; KEGG R00710; MetaNetX MNXR95749

45. Aldehyde dehydrogenase (acetaldehyde, NADP) (ALDD2y), EC 1.2.1.-, 1.2.1.4, 1.2.1.5
   Acetaldehyde + H2O + NADP+ → Acetate + 2 H+ + NADPH  (cytosol)
   Genes: k141_163_20 or k141_83_4
   Rhea 25298, 25299; KEGG R00711; MetaNetX MNXR95750

46. 2-dehydro-3-deoxy-6-phosphogalactonate aldolase (DDPGALA), EC 4.1.2.21, 4.1.2.55
   2-Dehydro-3-deoxy-D-galactonate 6-phosphate ⇌ Glyceraldehyde 3-phosphate + Pyruvate  (cytosol)
   Genes: k141_39_27
   Rhea 24464, 24465; KEGG R01064; MetaNetX MNXR97220

47. Glyceraldehyde-3-phosphate phosphatase (GAPP)
   Glyceraldehyde 3-phosphate + H2O → D-Glyceraldehyde + Phosphate  (cytosol)
   Genes: k141_8_40

48. Alcohol dehydrogenase (glycerol) (ALCD19), EC 1.1.1.21, 1.1.1.72
   D-Glyceraldehyde + H+ + NADH ⇌ Glycerol + NAD+  (cytosol)
   Genes: k141_103_11 or k141_129_24 or k141_71_62
   Rhea 30027, 30028; KEGG R01036; MetaNetX MNXR95709

49. Glycerol dehydrogenase (GLYCDx), EC 1.1.1.6
   Glycerol + NAD+ → Dihydroxyacetone + H+ + NADH  (cytosol)
   Genes: k141_127_13
   Rhea 13769, 13770; KEGG R01034; MetaNetX MNXR100326

50. Dihydroxyacetone phosphotransferase (DHAPT), EC 2.7.1.121
   Dihydroxyacetone + Phosphoenolpyruvate → Dihydroxyacetone phosphate + Pyruvate  (cytosol)
   Genes: (k141_103_46 and k141_103_47) or (k141_103_46 and k141_103_47 and k141_96_53 and k141_96_54) or (k141_103_45 and k141_103_46 and k141_103_47 and k141_96_53 and k141_96_54)
   Rhea 18381, 18382; KEGG R01012; MetaNetX MNXR97364

51. Glycerol-3-phosphate dehydrogenase (NADP) (G3PD2), EC 1.1.1.94
   Glycerol 3-phosphate + NADP+ ⇌ Dihydroxyacetone phosphate + H+ + NADPH  (cytosol)
   Genes: k141_20_16 or k141_33_34
   Rhea 11096, 11097; KEGG R00844; MetaNetX MNXR99877

52. Rhamnulose-1-phosphate aldolase (RMPA), EC 4.1.2.19
   L-Rhamnulose 1-phosphate ⇌ Dihydroxyacetone phosphate + L-Lactaldehyde  (cytosol)
   Rhea 19689, 19690; KEGG R02263; MetaNetX MNXR104043

53. Tagatose-bisphosphate aldolase (TGBPA), EC 4.1.2.40
   D-Tagatose 1,6-biphosphate ⇌ Dihydroxyacetone phosphate + Glyceraldehyde 3-phosphate  (cytosol)
   Genes: k141_127_4 or k141_28_6
   Rhea 22948, 22949; KEGG R01069; MetaNetX MNXR104798

54. Lactaldehyde dehydrogenase (LCADi), EC 1.2.1.22
   H2O + L-Lactaldehyde + NAD+ → 2 H+ + L-Lactate + NADH  (cytosol)
   Genes: k141_163_20
   Rhea 14277, 14278; KEGG R01446; MetaNetX MNXR101018

55. Glycerol kinase (GLYK), EC 2.7.1.30
   ATP + Glycerol → ADP + Glycerol 3-phosphate + H+  (cytosol)
   Genes: k141_103_74
   Rhea 21644, 21645; KEGG R00847; MetaNetX MNXR100348

56. Glycerol-3-phosphatase (G3PT), EC 3.1.3.2, 3.1.3.21
   Glycerol 3-phosphate + H2O → Glycerol + Phosphate  (cytosol)
   Genes: k141_20_47 or k141_25_63
   KEGG R00841; MetaNetX MNXR99894

57. Phosphopentomutase 2 (deoxyribose) (PPM2), EC 5.4.2.7
   2-Deoxy-D-ribose 1-phosphate ⇌ 2-Deoxy-D-ribose 5-phosphate  (cytosol)
   Genes: k141_182_16
   Rhea 25205, 25206; KEGG R02749; MetaNetX MNXR103116

58. D-fructose 1-phosphate phosphatase (F1PP)
   D-Fructose 1-phosphate + H2O → D-Fructose + Phosphate  (cytosol)
   Genes: k141_128_30

59. Beta-fructofuranosidase (FFSD), EC 3.2.1.26
   H2O + Sucrose 6-phosphate → D-Fructose + D-Glucose 6-phosphate  (cytosol)
   Genes: k141_135_3
   KEGG R03921; MetaNetX MNXR99590

60. Fructose-1-phosphate kinase (FRUK), EC 2.7.1.56
   ATP + D-Fructose 1-phosphate → ADP + D-Fructose 1,6-bisphosphate + H+  (cytosol)
   Genes: k141_127_5 or k141_29_14
   Rhea 14213, 14214; MetaNetX MNXR99652

61. Glycerol-2-phosphate phosphatase (G2PP), EC 3.1.3.19
   Glycerol 2-phosphate + H2O → Glycerol + Phosphate  (cytosol)
   Genes: k141_166_50
   Rhea 13105, 13106; KEGG R01043; MetaNetX MNXR99852

62. Galactarate dehydratase (GALCTD), EC 4.2.1.42
   D-Galactarate → 5-Dehydro-4-deoxy-D-glucarate + H2O  (cytosol)
   Genes: k141_24_18
   Rhea 16005, 16006; KEGG R05608; MetaNetX MNXR99955

63. 5-dehydro-4-deoxyglucarate aldolase (GLCRAL), EC 4.1.2.20
   5-Dehydro-4-deoxy-D-glucarate → 2-Hydroxy-3-oxopropanoate + Pyruvate  (cytosol)
   Rhea 27726, 27727; KEGG R02754; MetaNetX MNXR100219

64. Hydroxypyruvate isomerase (HPYRI), EC 5.3.1.22
   Hydroxypyruvate ⇌ 2-Hydroxy-3-oxopropanoate  (cytosol)
   Rhea 11952, 11953; KEGG R01394; MetaNetX MNXR100692

65. Tartronate semialdehyde reductase (TRSARr), EC 1.1.1.60
   2-Hydroxy-3-oxopropanoate + H+ + NADH ⇌ (R)-Glycerate + NAD+  (cytosol)
   Genes: k141_96_50
   Rhea 18845, 18846; KEGG R01745; MetaNetX MNXR100682

66. Galactonate dehydratase (GALCTND), EC 4.2.1.140, 4.2.1.6
   D-Galactonate → 2-Dehydro-3-deoxy-D-galactonate + H2O  (cytosol)
   Rhea 18649, 18650; KEGG R03033; MetaNetX MNXR99957

67. 2-dehydro-3-deoxygalactonokinase (DDGALK), EC 2.7.1.178, 2.7.1.58
   2-Dehydro-3-deoxy-D-galactonate + ATP → 2-Dehydro-3-deoxy-D-galactonate 6-phosphate + ADP + H+  (cytosol)
   Rhea 16525, 16526; KEGG R03387; MetaNetX MNXR97213

68. A-galactosidase (melibiose) (GALS3), EC 3.2.1.22
   H2O + Melibiose → D-Galactose + D-Glucose  (cytosol)
   Genes: k141_29_29
   MetaNetX MNXR138470

69. Galactokinase (GALKr), EC 2.7.1.6
   ATP + D-Galactose ⇌ ADP + Alpha-D-Galactose 1-phosphate + H+  (cytosol)
   Genes: k141_103_22 or k141_6_22
   Rhea 13553, 13554; KEGG R01092; MetaNetX MNXR99985

70. Galactitol-1-phosphate dehydrogenase (GLTPD), EC 1.1.1.251
   Galactitol 1-phosphate + NAD+ ⇌ H+ + NADH + D-Tagatose 6-phosphate  (cytosol)
   Genes: k141_42_130
   KEGG R05571; MetaNetX MNXR100275

71. Phosphofructokinase (PFK_2), EC 2.7.1.11, 2.7.1.144, 2.7.1.56
   ATP + D-Tagatose 6-phosphate → ADP + H+ + D-Tagatose 1,6-biphosphate  (cytosol)
   Genes: k141_127_5 or k141_29_14 or k141_34_2
   Rhea 12420, 12421; KEGG R03236; MetaNetX MNXR102509

72. Glucuronate isomerase (D-glucuronate) (GUI1), EC 5.3.1.12
   D-Glucuronate ⇌ D-Fructuronate  (cytosol)
   Genes: k141_24_17
   Rhea 13049, 13050; KEGG R01482; MetaNetX MNXR100468

73. Glucuronate isomerase (D-galacturonate) (GUI2), EC 5.3.1.12
   D-Galacturonate ⇌ D-Tagaturonate  (cytosol)
   Genes: k141_24_17
   KEGG R01983; MetaNetX MNXR100469

74. Tagaturonate reductase (TAGURr), EC 1.1.1.58
   D-Altronate + NAD+ ⇌ H+ + NADH + D-Tagaturonate  (cytosol)
   Genes: k141_24_19 or k141_24_20
   Rhea 17813, 17814; KEGG R02555; MetaNetX MNXR104710

75. Hydroxypyruvate reductase (NADH) (HPYRRx), EC 1.1.1.26, 1.1.1.29, 1.1.1.81
   H+ + Hydroxypyruvate + NADH → (R)-Glycerate + NAD+  (cytosol)
   Genes: k141_174_24 or k141_60_8 or k141_72_13
   Rhea 17905, 17906; KEGG R01388; MetaNetX MNXR100325

76. Hydroxypyruvate reductase (NADPH) (HPYRRy), EC 1.1.1.79, 1.1.1.81
   H+ + Hydroxypyruvate + NADPH → (R)-Glycerate + NADP+  (cytosol)
   Genes: k141_60_8
   Rhea 18657, 18658; KEGG R01392; MetaNetX MNXR100336

77. Acetyl-CoA:hexanoate-CoA transferase (HXCT), EC 2.8.3.8
   Acetyl-CoA + Hexanoate (n-C6:0) → Acetate + Hexanoyl-CoA (n-C6:0CoA)  (cytosol)
   MetaNetX MNXR100751

78. B-galactosidase (LACZ), EC 3.2.1.108, 3.2.1.23
   H2O + Lactose → D-Galactose + D-Glucose  (cytosol)
   Genes: k141_140_20 or k141_29_30 or k141_35_7
   Rhea 10076, 10077; KEGG R01100, R06114; MetaNetX MNXR101000

79. B-galactosidase (LACZpp), EC 3.2.1.108, 3.2.1.23
   H2O + Lactose → D-Galactose + D-Glucose  (periplasm)
   Genes: k141_35_7
   Rhea 10076, 10077; KEGG R01100, R06114; MetaNetX MNXR101000

80. 2-O-alpha-mannosyl-6-phosphate-D-glycerate hydrolase (MANPGH), EC 3.2.1.170
   H2O + 2(alpha-D-Mannosyl-6-phosphate)-D-glycerate → (R)-Glycerate + D-Mannose 6-phosphate  (cytosol)
   Genes: k141_24_7
   KEGG R09645; MetaNetX MNXR101397

81. Mannose 6-phosphate phosphatase (MN6PP)
   H2O + D-Mannose 6-phosphate → D-Mannose + Phosphate  (cytosol)
   Genes: k141_128_30 or k141_25_63 or k141_8_40
   Rhea 28554, 28555; MetaNetX MNXR101671

82. Hexokinase (D-mannose:ATP) (HEX4), EC 2.7.1.1, 2.7.1.7
   ATP + D-Mannose → ADP + H+ + D-Mannose 6-phosphate  (cytosol)
   Genes: k141_33_6
   Rhea 11028, 11029; KEGG R01326; MetaNetX MNXR95795

83. Phosphomannomutase (PMANM), EC 5.4.2.8
   D-Mannose 1-phosphate ⇌ D-Mannose 6-phosphate  (cytosol)
   Genes: k141_177_27 or k141_33_60 or k141_6_4 or k141_79_30
   Rhea 11140, 11141; KEGG R01818; MetaNetX MNXR101729

84. 3-Methylbutanoyl-CoA:(acceptor) 2,3-oxidoreductase (MBCOAi), EC 1.3.8.4, 1.3.8.7, 1.3.99.10
   FAD + Isovaleryl-CoA ⇌ 3-Methylbut-2-enoyl-CoA + FADH2  (cytosol)
   Rhea 12276, 12277; KEGG R04095; MetaNetX MNXR95318

85. Maltodextrin glucosidase (maltoheptaose) (MLTG5), EC 3.2.1.20
   H2O + Maltoheptaose → D-Glucose + Maltohexaose  (cytosol)
   Genes: k141_124_46 or k141_160_10
   MetaNetX MNXR101623

86. Maltodextrin glucosidase (maltohexaose) (MLTG4), EC 3.2.1.20
   H2O + Maltohexaose → D-Glucose + Maltopentaose  (cytosol)
   Genes: k141_124_46 or k141_160_10
   MetaNetX MNXR101622

87. Maltodextrin glucosidase (maltopentaose) (MLTG3), EC 3.2.1.20, 3.2.1.74
   H2O + Maltopentaose → D-Glucose + Maltotetraose  (cytosol)
   Genes: k141_124_46 or k141_160_10
   MetaNetX MNXR101621

88. Maltodextrin glucosidase (maltotetraose) (MLTG2)
   H2O + Maltotetraose → D-Glucose + Maltotriose  (cytosol)
   Genes: k141_124_46 or k141_160_10
   MetaNetX MNXR101620

89. Maltodextrin glucosidase (maltotriose) (MLTG1), EC 3.2.1.20
   H2O + Maltotriose → D-Glucose + Maltose  (cytosol)
   Genes: k141_124_46 or k141_160_10
   MetaNetX MNXR101619

90. Maltose trehalose isomerase (MTI), EC 5.4.99.16
   Trehalose ⇌ Maltose  (cytosol)
   Genes: k141_116_14 or k141_124_11 or k141_160_10
   Rhea 15145, 15146; KEGG R01557, R06218; MetaNetX MNXR101757

91. Methylmalonyl-CoA decarboxylase (MMCD), EC 4.1.1.41, 4.1.1.9
   H+ + (S)-Methylmalonyl-CoA → CO2 + Propanoyl-CoA  (cytosol)
   Rhea 21396, 21397; KEGG R00923; MetaNetX MNXR101656

92. Propanoyl-CoA:NADP+ 2-oxidoreductase (PCNO), EC 1.3.1.-, 1.3.1.84
   NADP+ + Propanoyl-CoA ⇌ H+ + NADPH + Propenoyl-CoA  (cytosol)
   Genes: k141_129_24
   Rhea 26454, 26455; KEGG R00919; MetaNetX MNXR102415

93. Phosphate acetyltransferase (PTA2), EC 2.3.1.222, 2.3.1.8
   Phosphate + Propanoyl-CoA → CoA + Propanoyl phosphate  (cytosol)
   Genes: k141_129_7
   Rhea 28046, 28047; KEGG R00921; MetaNetX MNXR102416

94. Propionate kinase (PPAKr), EC 2.7.2.15
   ADP + Propanoyl phosphate ⇌ ATP + Propionate (n-C3:0)  (cytosol)
   Genes: k141_125_25
   MetaNetX MNXR95897

95. 2-Oxobutanoate formate lyase (OBTFL), EC 2.3.1.54
   2-Oxobutanoate + CoA → Formate + Propanoyl-CoA  (cytosol)
   Genes: k141_42_36 or k141_42_37 or (k141_42_36 and k141_42_37)
   Rhea 28054, 28055; KEGG R06987; MetaNetX MNXR102135

96. Phosphoglycolate phosphatase (PGLYCP), EC 3.1.3.18
   2-Phosphoglycolate + H2O → Glycolate + Phosphate  (cytosol)
   Genes: k141_103_55 or k141_82_3
   Rhea 14369, 14370; KEGG R01334; MetaNetX MNXR102543

97. Glycolate oxidase (GLYCTO2)
   Glycolate + Ubiquinone-8 → Glyoxylate + Ubiquinol-8  (cytosol)
   Genes: k141_25_41
   MetaNetX MNXR100339

98. Glycolate oxidase (GLYCTO3)
   Glycolate + Menaquinone 8 → Glyoxylate + Menaquinol 8  (cytosol)
   Genes: k141_25_41
   MetaNetX MNXR100340

99. Glycolate oxidase (GLYCTO4)
   2-Demethylmenaquinone 8 + Glycolate → 2-Demethylmenaquinol 8 + Glyoxylate  (cytosol)
   Genes: k141_25_41
   MetaNetX MNXR100341

100. Propane-1,2-diol:NADP+ 1-oxidoreductase (PPDOy), EC 1.1.1
   H+ + D-Lactaldehyde + NADPH → (R)-Propane-1,2-diol + NADP+  (cytosol)
   Genes: k141_42_117 or k141_50_25
   MetaNetX MNXR103108

101. L-rhamnose isomerase (RMI), EC 5.3.1.14
   L-Rhamnose ⇌ L-Rhamnulose  (cytosol)
   Rhea 23160, 23161; KEGG R02437; MetaNetX MNXR104038

102. Rhamnulokinase (RMK), EC 2.7.1.5
   ATP + L-Rhamnulose → ADP + H+ + L-Rhamnulose 1-phosphate  (cytosol)
   Genes: k141_166_10
   Rhea 20117, 20118; KEGG R03014; MetaNetX MNXR104039

103. Sucrose hydrolyzing enzyme (SUCR), EC 2.4.1.10, 2.4.1.4, 2.4.1.9, 3.2.1.10, 3.2.1.20, 3.2.1.26, 3.2.1.48
   H2O + Sucrose → D-Fructose + D-Glucose  (cytosol)
   Genes: k141_124_11 or k141_135_3 or k141_160_10
   KEGG R00801, R06087; MetaNetX MNXR104638

104. Trehalose-6-phosphate hydrolase (TRE6PH), EC 3.2.1.122, 3.2.1.93
   H2O + Alpha,alpha'-Trehalose 6-phosphate → D-Glucose 6-phosphate + D-Glucose  (cytosol)
   Genes: k141_116_14 or k141_160_10
   Rhea 23008, 23009; KEGG R00837, R06113; MetaNetX MNXR104925

105. UDPglucose 4-epimerase (UDPG4E), EC 5.1.3.2
   UDPglucose ⇌ UDPgalactose  (cytosol)
   Genes: k141_143_4 or k141_147_11
   Rhea 22168, 22169; KEGG R00291; MetaNetX MNXR143428

106. Uridine hydrolase (URIH), EC 3.2.2.3
   H2O + Uridine → D-Ribose + Uracil  (cytosol)
   Genes: k141_128_4
   Rhea 15577, 15578; KEGG R01080; MetaNetX MNXR105161

107. Xylose isomerase (XYLI1), EC 5.3.1.5
   D-Xylose ⇌ D-Xylulose  (cytosol)
   Rhea 22816, 22817; KEGG R01432; MetaNetX MNXR105253

108. Xylulokinase (XYLK), EC 2.7.1.17
   ATP + D-Xylulose → ADP + H+ + D-Xylulose 5-phosphate  (cytosol)
   Genes: k141_74_6
   Rhea 10964, 10965; KEGG R01639; MetaNetX MNXR105255

109. Gamma-glutamyl-gamma aminobutyric acid dehydrogenase (GGGABADr), EC 1.2.1.-
   Gamma-glutamyl-gamma-butyraldehyde + H2O + NADP+ ⇌ Gamma-glutamyl-gamma aminobutyric acid + 2 H+ + NADPH  (cytosol)
   Rhea 28410, 28411; KEGG R07418; MetaNetX MNXR100113

110. Gamma-glutamyl-gamma-aminobutyric acid hydrolase (GGGABAH), EC 3.5.1.94
   Gamma-glutamyl-gamma aminobutyric acid + H2O → 4-Aminobutanoate + L-Glutamate  (cytosol)
   Genes: k141_128_43
   Rhea 19737, 19738; KEGG R07419; MetaNetX MNXR100114

111. Gamma glutamyl putrescine synthase (GGPTRCS), EC 6.3.1.11
   ATP + L-Glutamate + Putrescine → ADP + Gamma-glutamyl-putrescine + H+ + Phosphate  (cytosol)
   Genes: k141_65_8
   MetaNetX MNXR100132

112. Gamma glutamyl putrescine oxidase (GGPTRCO)
   Gamma-glutamyl-putrescine + H2O + O2 → Gamma-glutamyl-gamma-butyraldehyde + Hydrogen peroxide + Ammonium  (cytosol)
   MetaNetX MNXR100131